ecHuman-GEM-isozyme (HanhanXioyoge/ECOMAP): Reactions with no subsystem (part 64 of 94)
Organism: Homo sapiens
22044 reactions and 1890 genes.

15418. ATP:AMP phosphotransferase (reversible), EC 2.7.4.3
   AMP + ATP -> 2 ADP  (cytosol)
   Genes: AK5

15419. ATP:AMP phosphotransferase (reversible), EC 2.7.4.3
   AMP + ATP -> 2 ADP  (cytosol)
   Genes: AK9

15420. ATP:AMP phosphotransferase (reversible), EC 2.7.4.3
   AMP + ATP -> 2 ADP  (cytosol)
   Genes: AK4

15421. ATP:AMP phosphotransferase (reversible), EC 2.7.4.3
   AMP + ATP -> 2 ADP  (cytosol)
   Genes: AK8

15422. ATP:AMP phosphotransferase, EC 2.7.4.3
   2 ADP -> AMP + ATP  (mitochondria)
   Genes: AK2

15423. ATP:AMP phosphotransferase, EC 2.7.4.3
   2 ADP -> AMP + ATP  (mitochondria)
   Genes: TAF9

15424. ATP:AMP phosphotransferase, EC 2.7.4.3
   2 ADP -> AMP + ATP  (mitochondria)
   Genes: AK6

15425. ATP:AMP phosphotransferase, EC 2.7.4.3
   2 ADP -> AMP + ATP  (mitochondria)
   Genes: AK1

15426. ATP:AMP phosphotransferase, EC 2.7.4.3
   2 ADP -> AMP + ATP  (mitochondria)
   Genes: AK7

15427. ATP:AMP phosphotransferase, EC 2.7.4.3
   2 ADP -> AMP + ATP  (mitochondria)
   Genes: AK3

15428. ATP:AMP phosphotransferase, EC 2.7.4.3
   2 ADP -> AMP + ATP  (mitochondria)
   Genes: AK5

15429. ATP:AMP phosphotransferase, EC 2.7.4.3
   2 ADP -> AMP + ATP  (mitochondria)
   Genes: AK9

15430. ATP:AMP phosphotransferase, EC 2.7.4.3
   2 ADP -> AMP + ATP  (mitochondria)
   Genes: AK4

15431. ATP:AMP phosphotransferase, EC 2.7.4.3
   2 ADP -> AMP + ATP  (mitochondria)
   Genes: AK8

15432. ATP:AMP phosphotransferase (reversible), EC 2.7.4.3
   AMP + ATP -> 2 ADP  (mitochondria)
   Genes: AK2

15433. ATP:AMP phosphotransferase (reversible), EC 2.7.4.3
   AMP + ATP -> 2 ADP  (mitochondria)
   Genes: TAF9

15434. ATP:AMP phosphotransferase (reversible), EC 2.7.4.3
   AMP + ATP -> 2 ADP  (mitochondria)
   Genes: AK6

15435. ATP:AMP phosphotransferase (reversible), EC 2.7.4.3
   AMP + ATP -> 2 ADP  (mitochondria)
   Genes: AK1

15436. ATP:AMP phosphotransferase (reversible), EC 2.7.4.3
   AMP + ATP -> 2 ADP  (mitochondria)
   Genes: AK7

15437. ATP:AMP phosphotransferase (reversible), EC 2.7.4.3
   AMP + ATP -> 2 ADP  (mitochondria)
   Genes: AK3

15438. ATP:AMP phosphotransferase (reversible), EC 2.7.4.3
   AMP + ATP -> 2 ADP  (mitochondria)
   Genes: AK5

15439. ATP:AMP phosphotransferase (reversible), EC 2.7.4.3
   AMP + ATP -> 2 ADP  (mitochondria)
   Genes: AK9

15440. ATP:AMP phosphotransferase (reversible), EC 2.7.4.3
   AMP + ATP -> 2 ADP  (mitochondria)
   Genes: AK4

15441. ATP:AMP phosphotransferase (reversible), EC 2.7.4.3
   AMP + ATP -> 2 ADP  (mitochondria)
   Genes: AK8

15442. ATP:UDP phosphotransferase (reversible), EC 2.7.4.6
   ATP + UDP -> ADP + UTP  (cytosol)
   Genes: NME3

15443. ATP:UDP phosphotransferase (reversible), EC 2.7.4.6
   ATP + UDP -> ADP + UTP  (cytosol)
   Genes: NME4

15444. ATP:UDP phosphotransferase (reversible), EC 2.7.4.6
   ATP + UDP -> ADP + UTP  (cytosol)
   Genes: NME7

15445. ATP:UDP phosphotransferase (reversible), EC 2.7.4.6
   ATP + UDP -> ADP + UTP  (cytosol)
   Genes: NME6

15446. ATP:UDP phosphotransferase (reversible), EC 2.7.4.6
   ATP + UDP -> ADP + UTP  (cytosol)
   Genes: NME1

15447. ATP:UDP phosphotransferase (reversible), EC 2.7.4.6
   ATP + UDP -> ADP + UTP  (cytosol)
   Genes: NME2

15448. ATP:UMP phosphotransferase, EC 2.7.4.14, 2.7.4.4
   ADP + UDP -> ATP + UMP  (cytosol)
   Genes: CMPK1

15449. adenosine 5'-monophosphate phosphohydrolase, EC 3.1.3.5
   AMP + H2O -> adenosine + Pi  (cytosol)
   Genes: ACP3

15450. adenosine 5'-monophosphate phosphohydrolase, EC 3.1.3.5
   AMP + H2O -> adenosine + Pi  (cytosol)
   Genes: NT5M

15451. adenosine 5'-monophosphate phosphohydrolase, EC 3.1.3.5
   AMP + H2O -> adenosine + Pi  (cytosol)
   Genes: NT5C2

15452. adenosine 5'-monophosphate phosphohydrolase, EC 3.1.3.5
   AMP + H2O -> adenosine + Pi  (cytosol)
   Genes: NT5C1A

15453. adenosine 5'-monophosphate phosphohydrolase, EC 3.1.3.5
   AMP + H2O -> adenosine + Pi  (cytosol)
   Genes: NT5C3A

15454. adenosine 5'-monophosphate phosphohydrolase, EC 3.1.3.5
   AMP + H2O -> adenosine + Pi  (cytosol)
   Genes: NT5C

15455. adenosine 5'-monophosphate phosphohydrolase, EC 3.1.3.5
   AMP + H2O -> adenosine + Pi  (cytosol)
   Genes: NT5E

15456. adenosine 5'-monophosphate phosphohydrolase, EC 3.1.3.5
   AMP + H2O -> adenosine + Pi  (cytosol)
   Genes: NT5C3B

15457. adenosine 5'-monophosphate phosphohydrolase, EC 3.1.3.5
   AMP + H2O -> adenosine + Pi  (cytosol)
   Genes: RBAK

15458. adenosine 5'-monophosphate phosphohydrolase, EC 3.1.3.5
   AMP + H2O -> adenosine + Pi  (cytosol)
   Genes: NT5C1B

15459. ATP:GDP phosphotransferase, EC 2.7.4.6
   ADP + GTP -> ATP + GDP  (cytosol)
   Genes: NME3

15460. ATP:GDP phosphotransferase, EC 2.7.4.6
   ADP + GTP -> ATP + GDP  (cytosol)
   Genes: NME4

15461. ATP:GDP phosphotransferase, EC 2.7.4.6
   ADP + GTP -> ATP + GDP  (cytosol)
   Genes: NME7

15462. ATP:GDP phosphotransferase, EC 2.7.4.6
   ADP + GTP -> ATP + GDP  (cytosol)
   Genes: NME6

15463. ATP:GDP phosphotransferase, EC 2.7.4.6
   ADP + GTP -> ATP + GDP  (cytosol)
   Genes: NME1

15464. ATP:GDP phosphotransferase, EC 2.7.4.6
   ADP + GTP -> ATP + GDP  (cytosol)
   Genes: NME2

15465. ATP:GDP phosphotransferase (reversible), EC 2.7.4.6
   ATP + GDP -> ADP + GTP  (cytosol)
   Genes: NME3

15466. ATP:GDP phosphotransferase (reversible), EC 2.7.4.6
   ATP + GDP -> ADP + GTP  (cytosol)
   Genes: NME4

15467. ATP:GDP phosphotransferase (reversible), EC 2.7.4.6
   ATP + GDP -> ADP + GTP  (cytosol)
   Genes: NME7

15468. ATP:GDP phosphotransferase (reversible), EC 2.7.4.6
   ATP + GDP -> ADP + GTP  (cytosol)
   Genes: NME6

15469. ATP:GDP phosphotransferase (reversible), EC 2.7.4.6
   ATP + GDP -> ADP + GTP  (cytosol)
   Genes: NME1

15470. ATP:GDP phosphotransferase (reversible), EC 2.7.4.6
   ATP + GDP -> ADP + GTP  (cytosol)
   Genes: NME2

15471. ATP:GDP phosphotransferase, EC 2.7.4.6
   ADP + GTP -> ATP + GDP  (mitochondria)
   Genes: NME3

15472. ATP:GDP phosphotransferase, EC 2.7.4.6
   ADP + GTP -> ATP + GDP  (mitochondria)
   Genes: NME4

15473. ATP:GDP phosphotransferase, EC 2.7.4.6
   ADP + GTP -> ATP + GDP  (mitochondria)
   Genes: NME7

15474. ATP:GDP phosphotransferase, EC 2.7.4.6
   ADP + GTP -> ATP + GDP  (mitochondria)
   Genes: NME6

15475. ATP:GDP phosphotransferase, EC 2.7.4.6
   ADP + GTP -> ATP + GDP  (mitochondria)
   Genes: NME1

15476. ATP:GDP phosphotransferase, EC 2.7.4.6
   ADP + GTP -> ATP + GDP  (mitochondria)
   Genes: NME2

15477. ATP:GDP phosphotransferase (reversible), EC 2.7.4.6
   ATP + GDP -> ADP + GTP  (mitochondria)
   Genes: NME3

15478. ATP:GDP phosphotransferase (reversible), EC 2.7.4.6
   ATP + GDP -> ADP + GTP  (mitochondria)
   Genes: NME4

15479. ATP:GDP phosphotransferase (reversible), EC 2.7.4.6
   ATP + GDP -> ADP + GTP  (mitochondria)
   Genes: NME7

15480. ATP:GDP phosphotransferase (reversible), EC 2.7.4.6
   ATP + GDP -> ADP + GTP  (mitochondria)
   Genes: NME6

15481. ATP:GDP phosphotransferase (reversible), EC 2.7.4.6
   ATP + GDP -> ADP + GTP  (mitochondria)
   Genes: NME1

15482. ATP:GDP phosphotransferase (reversible), EC 2.7.4.6
   ATP + GDP -> ADP + GTP  (mitochondria)
   Genes: NME2

15483. ATP:GMP phosphotransferase, EC 2.7.4.8
   ADP + GDP -> ATP + GMP  (cytosol)
   Genes: GUK1

15484. GTP diphosphate-lyase (cyclizing, EC 4.6.1.1, 4.6.1.2
   GTP -> cGMP + PPi  (cytosol)
   Genes: GUCY1B1 and GUCY1A1

15485. Guanosine 3',5'-cyclic phosphate 5'-nucleotidohydrolase, EC 3.1.4.17, 3.1.4.35
   cGMP + H2O -> GMP + H+  (cytosol)
   Genes: PDE4A

15486. Guanosine 3',5'-cyclic phosphate 5'-nucleotidohydrolase, EC 3.1.4.17, 3.1.4.35
   cGMP + H2O -> GMP + H+  (cytosol)
   Genes: PDE11A

15487. Guanosine 3',5'-cyclic phosphate 5'-nucleotidohydrolase, EC 3.1.4.17, 3.1.4.35
   cGMP + H2O -> GMP + H+  (cytosol)
   Genes: PDE6A

15488. Guanosine 3',5'-cyclic phosphate 5'-nucleotidohydrolase, EC 3.1.4.17, 3.1.4.35
   cGMP + H2O -> GMP + H+  (cytosol)
   Genes: PDE6B

15489. Guanosine 3',5'-cyclic phosphate 5'-nucleotidohydrolase, EC 3.1.4.17, 3.1.4.35
   cGMP + H2O -> GMP + H+  (cytosol)
   Genes: PDE5A

15490. Guanosine 3',5'-cyclic phosphate 5'-nucleotidohydrolase, EC 3.1.4.17, 3.1.4.35
   cGMP + H2O -> GMP + H+  (cytosol)
   Genes: PDE6H

15491. Guanosine 3',5'-cyclic phosphate 5'-nucleotidohydrolase, EC 3.1.4.17, 3.1.4.35
   cGMP + H2O -> GMP + H+  (cytosol)
   Genes: PDE3B

15492. Guanosine 3',5'-cyclic phosphate 5'-nucleotidohydrolase, EC 3.1.4.17, 3.1.4.35
   cGMP + H2O -> GMP + H+  (cytosol)
   Genes: PDE1C

15493. Guanosine 3',5'-cyclic phosphate 5'-nucleotidohydrolase, EC 3.1.4.17, 3.1.4.35
   cGMP + H2O -> GMP + H+  (cytosol)
   Genes: PDE9A

15494. Guanosine 3',5'-cyclic phosphate 5'-nucleotidohydrolase, EC 3.1.4.17, 3.1.4.35
   cGMP + H2O -> GMP + H+  (cytosol)
   Genes: PDE7B

15495. Guanosine 3',5'-cyclic phosphate 5'-nucleotidohydrolase, EC 3.1.4.17, 3.1.4.35
   cGMP + H2O -> GMP + H+  (cytosol)
   Genes: PDE3A

15496. Guanosine 3',5'-cyclic phosphate 5'-nucleotidohydrolase, EC 3.1.4.17, 3.1.4.35
   cGMP + H2O -> GMP + H+  (cytosol)
   Genes: PDE8A

15497. Guanosine 3',5'-cyclic phosphate 5'-nucleotidohydrolase, EC 3.1.4.17, 3.1.4.35
   cGMP + H2O -> GMP + H+  (cytosol)
   Genes: PDE4B

15498. Guanosine 3',5'-cyclic phosphate 5'-nucleotidohydrolase, EC 3.1.4.17, 3.1.4.35
   cGMP + H2O -> GMP + H+  (cytosol)
   Genes: PDE6G

15499. Guanosine 3',5'-cyclic phosphate 5'-nucleotidohydrolase, EC 3.1.4.17, 3.1.4.35
   cGMP + H2O -> GMP + H+  (cytosol)
   Genes: PDE2A

15500. Guanosine 3',5'-cyclic phosphate 5'-nucleotidohydrolase, EC 3.1.4.17, 3.1.4.35
   cGMP + H2O -> GMP + H+  (cytosol)
   Genes: PDE7A

15501. Guanosine 3',5'-cyclic phosphate 5'-nucleotidohydrolase, EC 3.1.4.17, 3.1.4.35
   cGMP + H2O -> GMP + H+  (cytosol)
   Genes: PDE6C

15502. Guanosine 3',5'-cyclic phosphate 5'-nucleotidohydrolase, EC 3.1.4.17, 3.1.4.35
   cGMP + H2O -> GMP + H+  (cytosol)
   Genes: PDE4C

15503. Guanosine 3',5'-cyclic phosphate 5'-nucleotidohydrolase, EC 3.1.4.17, 3.1.4.35
   cGMP + H2O -> GMP + H+  (cytosol)
   Genes: PDE10A

15504. Guanosine 3',5'-cyclic phosphate 5'-nucleotidohydrolase, EC 3.1.4.17, 3.1.4.35
   cGMP + H2O -> GMP + H+  (cytosol)
   Genes: PDE8B

15505. Guanosine 3',5'-cyclic phosphate 5'-nucleotidohydrolase, EC 3.1.4.17, 3.1.4.35
   cGMP + H2O -> GMP + H+  (cytosol)
   Genes: PDE4D

15506. Guanosine 3',5'-cyclic phosphate 5'-nucleotidohydrolase, EC 3.1.4.17, 3.1.4.35
   cGMP + H2O -> GMP + H+  (cytosol)
   Genes: PDE1A

15507. Guanosine 3',5'-cyclic phosphate 5'-nucleotidohydrolase, EC 3.1.4.17, 3.1.4.35
   cGMP + H2O -> GMP + H+  (cytosol)
   Genes: PDE1B

15508. GTP diphosphate-lyase (cyclizing, EC 4.6.1.1, 4.6.1.2
   GTP -> cGMP + PPi  (cytosol)
   Genes: GUCY1A2

15509. GTP diphosphate-lyase (cyclizing, EC 4.6.1.1, 4.6.1.2
   GTP -> cGMP + PPi  (cytosol)
   Genes: ADCY8

15510. GTP diphosphate-lyase (cyclizing, EC 4.6.1.1, 4.6.1.2
   GTP -> cGMP + PPi  (cytosol)
   Genes: NPR2

15511. GTP diphosphate-lyase (cyclizing, EC 4.6.1.1, 4.6.1.2
   GTP -> cGMP + PPi  (cytosol)
   Genes: ADCY9

15512. GTP diphosphate-lyase (cyclizing, EC 4.6.1.1, 4.6.1.2
   GTP -> cGMP + PPi  (cytosol)
   Genes: ADCY1

15513. GTP diphosphate-lyase (cyclizing, EC 4.6.1.1, 4.6.1.2
   GTP -> cGMP + PPi  (cytosol)
   Genes: NPR1

15514. GTP diphosphate-lyase (cyclizing, EC 4.6.1.1, 4.6.1.2
   GTP -> cGMP + PPi  (cytosol)
   Genes: ADCY5

15515. GTP diphosphate-lyase (cyclizing, EC 4.6.1.1, 4.6.1.2
   GTP -> cGMP + PPi  (cytosol)
   Genes: ADCY6

15516. GTP diphosphate-lyase (cyclizing, EC 4.6.1.1, 4.6.1.2
   GTP -> cGMP + PPi  (cytosol)
   Genes: GUCY2C

15517. GTP diphosphate-lyase (cyclizing, EC 4.6.1.1, 4.6.1.2
   GTP -> cGMP + PPi  (cytosol)
   Genes: ADCY2

15518. GTP diphosphate-lyase (cyclizing, EC 4.6.1.1, 4.6.1.2
   GTP -> cGMP + PPi  (cytosol)
   Genes: GUCY2F

15519. GTP diphosphate-lyase (cyclizing, EC 4.6.1.1, 4.6.1.2
   GTP -> cGMP + PPi  (cytosol)
   Genes: ADCY7

15520. GTP diphosphate-lyase (cyclizing, EC 4.6.1.1, 4.6.1.2
   GTP -> cGMP + PPi  (cytosol)
   Genes: ADCY4

15521. GTP diphosphate-lyase (cyclizing, EC 4.6.1.1, 4.6.1.2
   GTP -> cGMP + PPi  (cytosol)
   Genes: GUCY2D

15522. GTP diphosphate-lyase (cyclizing, EC 4.6.1.1, 4.6.1.2
   GTP -> cGMP + PPi  (cytosol)
   Genes: ADCY3

15523. GTP diphosphate-lyase (cyclizing, EC 4.6.1.1, 4.6.1.2
   GTP -> cGMP + PPi  (cytosol)
   Genes: ADCY10

15524. ATP:CMP phosphotransferase (reversible), EC 2.7.4.14, 2.7.4.25
   ATP + CMP -> ADP + CDP  (cytosol)
   Genes: CMPK1

15525. ATP:CMP phosphotransferase (reversible), EC 2.7.4.14
   ATP + CMP -> ADP + CDP  (mitochondria)
   Genes: CMPK2

15526. ATP:CMP phosphotransferase, EC 2.7.4.14
   ADP + CDP -> ATP + CMP  (mitochondria)
   Genes: CMPK2

15527. ATP:CDP phosphotransferase (reversible), EC 2.7.4.6
   ATP + CDP -> ADP + CTP  (mitochondria)
   Genes: NME3

15528. Phosphatidate Cytidylyltransferase, EC 2.7.7.41
   CTP + H+ + phosphatidate-LD-PI pool -> CDP-diacylglycerol-LD-PI pool + PPi  (mitochondria)
   Genes: CDS2

15529. Phosphatidate Cytidylyltransferase, EC 2.7.7.41
   CTP + H+ + phosphatidate-LD-PI pool -> CDP-diacylglycerol-LD-PI pool + PPi  (mitochondria)
   Genes: CDS1

15530. ATP:CDP phosphotransferase, EC 2.7.4.6
   ADP + CTP -> ATP + CDP  (mitochondria)
   Genes: NME3

15531. ATP:CDP phosphotransferase (reversible), EC 2.7.4.6
   ATP + CDP -> ADP + CTP  (mitochondria)
   Genes: NME4

15532. ATP:CDP phosphotransferase, EC 2.7.4.6
   ADP + CTP -> ATP + CDP  (mitochondria)
   Genes: NME4

15533. ATP:CDP phosphotransferase (reversible), EC 2.7.4.6
   ATP + CDP -> ADP + CTP  (mitochondria)
   Genes: NME7

15534. ATP:CDP phosphotransferase, EC 2.7.4.6
   ADP + CTP -> ATP + CDP  (mitochondria)
   Genes: NME7

15535. ATP:CDP phosphotransferase (reversible), EC 2.7.4.6
   ATP + CDP -> ADP + CTP  (mitochondria)
   Genes: NME6

15536. ATP:CDP phosphotransferase, EC 2.7.4.6
   ADP + CTP -> ATP + CDP  (mitochondria)
   Genes: NME6

15537. ATP:CDP phosphotransferase (reversible), EC 2.7.4.6
   ATP + CDP -> ADP + CTP  (mitochondria)
   Genes: NME1

15538. ATP:CDP phosphotransferase, EC 2.7.4.6
   ADP + CTP -> ATP + CDP  (mitochondria)
   Genes: NME1

15539. ATP:CDP phosphotransferase (reversible), EC 2.7.4.6
   ATP + CDP -> ADP + CTP  (mitochondria)
   Genes: NME2

15540. ATP:CDP phosphotransferase, EC 2.7.4.6
   ADP + CTP -> ATP + CDP  (mitochondria)
   Genes: NME2

15541. UDP phosphohydrolase, EC 3.6.1.5, 3.6.1.6
   H2O + UDP -> H+ + Pi + UMP  (endoplasmic reticulum)
   Genes: ENTPD2

15542. UDP phosphohydrolase, EC 3.6.1.5, 3.6.1.6
   H2O + UDP -> H+ + Pi + UMP  (endoplasmic reticulum)
   Genes: ENTPD1

15543. UDP phosphohydrolase, EC 3.6.1.5, 3.6.1.6
   H2O + UDP -> H+ + Pi + UMP  (endoplasmic reticulum)
   Genes: ENTPD3

15544. UDP phosphohydrolase, EC 3.6.1.5, 3.6.1.6
   H2O + UDP -> H+ + Pi + UMP  (endoplasmic reticulum)
   Genes: CANT1

15545. UDP phosphohydrolase, EC 3.6.1.5, 3.6.1.6
   H2O + UDP -> H+ + Pi + UMP  (endoplasmic reticulum)
   Genes: ENTPD5

15546. UDP phosphohydrolase, EC 3.6.1.5, 3.6.1.6
   H2O + UDP -> H+ + Pi + UMP  (endoplasmic reticulum)
   Genes: ENTPD8

15547. UDP phosphohydrolase, EC 3.6.1.5, 3.6.1.6
   H2O + UDP -> H+ + Pi + UMP  (endoplasmic reticulum)
   Genes: ENTPD4

15548. UDP phosphohydrolase, EC 3.6.1.5, 3.6.1.6
   H2O + UDP -> H+ + Pi + UMP  (endoplasmic reticulum)
   Genes: ENTPD6

15549. UDP phosphohydrolase, EC 3.6.1.5, 3.6.1.6
   H2O + UDP -> H+ + Pi + UMP  (extracellular)
   Genes: ENTPD2

15550. UDP phosphohydrolase, EC 3.6.1.5, 3.6.1.6
   H2O + UDP -> H+ + Pi + UMP  (extracellular)
   Genes: ENTPD1

15551. UDP phosphohydrolase, EC 3.6.1.5, 3.6.1.6
   H2O + UDP -> H+ + Pi + UMP  (extracellular)
   Genes: ENTPD3

15552. UDP phosphohydrolase, EC 3.6.1.5, 3.6.1.6
   H2O + UDP -> H+ + Pi + UMP  (extracellular)
   Genes: CANT1

15553. UDP phosphohydrolase, EC 3.6.1.5, 3.6.1.6
   H2O + UDP -> H+ + Pi + UMP  (extracellular)
   Genes: ENTPD5

15554. UDP phosphohydrolase, EC 3.6.1.5, 3.6.1.6
   H2O + UDP -> H+ + Pi + UMP  (extracellular)
   Genes: ENTPD8

15555. UDP phosphohydrolase, EC 3.6.1.5, 3.6.1.6
   H2O + UDP -> H+ + Pi + UMP  (extracellular)
   Genes: ENTPD4

15556. UDP phosphohydrolase, EC 3.6.1.5, 3.6.1.6
   H2O + UDP -> H+ + Pi + UMP  (extracellular)
   Genes: ENTPD6

15557. UTP phosphohydrolase, EC 3.6.1.39, 3.6.1.5
   H2O + UTP -> H+ + Pi + UDP  (extracellular)
   Genes: ENTPD1

15558. UTP phosphohydrolase, EC 3.6.1.39, 3.6.1.5
   H2O + UTP -> H+ + Pi + UDP  (extracellular)
   Genes: ENTPD3

15559. UTP phosphohydrolase, EC 3.6.1.39, 3.6.1.5
   H2O + UTP -> H+ + Pi + UDP  (extracellular)
   Genes: ENTPD8

15560. S-adenosyl-L-methionine carboxy-lyase [S-adenosyl 3-(methylsulfanyl)propylamine-forming], EC 4.1.1.50
   H+ + SAM -> CO2 + S-adenosylmethioninamine  (cytosol)
   Genes: AMD1

15561. AMP aminohydrolase, EC 3.5.4.17, 3.5.4.6
   AMP + H2O -> IMP + NH3  (cytosol)
   Genes: AMPD2

15562. AMP aminohydrolase, EC 3.5.4.17, 3.5.4.6
   AMP + H2O -> IMP + NH3  (cytosol)
   Genes: AMPD1

15563. AMP aminohydrolase, EC 3.5.4.17, 3.5.4.6
   AMP + H2O -> IMP + NH3  (cytosol)
   Genes: AMPD3

15564. adenosine 5'-monophosphate phosphohydrolase, EC 3.1.3.5
   AMP + H2O -> adenosine + Pi  (extracellular)
   Genes: ACP3

15565. Adenosine aminohydrolase, EC 3.5.4.4
   adenosine + H2O -> inosine + NH3  (extracellular)
   Genes: ADA2

15566. Adenosine aminohydrolase, EC 3.5.4.4
   adenosine + H2O -> inosine + NH3  (extracellular)
   Genes: ADA

15567. adenosine 5'-monophosphate phosphohydrolase, EC 3.1.3.5
   AMP + H2O -> adenosine + Pi  (extracellular)
   Genes: NT5M

15568. adenosine 5'-monophosphate phosphohydrolase, EC 3.1.3.5
   AMP + H2O -> adenosine + Pi  (extracellular)
   Genes: NT5C2

15569. adenosine 5'-monophosphate phosphohydrolase, EC 3.1.3.5
   AMP + H2O -> adenosine + Pi  (extracellular)
   Genes: NT5C1A

15570. adenosine 5'-monophosphate phosphohydrolase, EC 3.1.3.5
   AMP + H2O -> adenosine + Pi  (extracellular)
   Genes: NT5C3A

15571. adenosine 5'-monophosphate phosphohydrolase, EC 3.1.3.5
   AMP + H2O -> adenosine + Pi  (extracellular)
   Genes: NT5C

15572. adenosine 5'-monophosphate phosphohydrolase, EC 3.1.3.5
   AMP + H2O -> adenosine + Pi  (extracellular)
   Genes: NT5E

15573. adenosine 5'-monophosphate phosphohydrolase, EC 3.1.3.5
   AMP + H2O -> adenosine + Pi  (extracellular)
   Genes: NT5C3B

15574. adenosine 5'-monophosphate phosphohydrolase, EC 3.1.3.5
   AMP + H2O -> adenosine + Pi  (extracellular)
   Genes: RBAK

15575. adenosine 5'-monophosphate phosphohydrolase, EC 3.1.3.5
   AMP + H2O -> adenosine + Pi  (extracellular)
   Genes: NT5C1B

15576. adenosine 5'-monophosphate phosphohydrolase, EC 3.1.3.5
   AMP + H2O -> adenosine + Pi  (mitochondria)
   Genes: ACP3

15577. ATP:adenosine 5'-phosphotransferase
   adenosine + ATP -> ADP + AMP + H+  (mitochondria)
   Genes: ADK

15578. ATP:adenosine 5'-phosphotransferase
   adenosine + ATP -> ADP + AMP + H+  (mitochondria)
   Genes: DCK

15579. adenosine 5'-monophosphate phosphohydrolase, EC 3.1.3.5
   AMP + H2O -> adenosine + Pi  (mitochondria)
   Genes: NT5M

15580. adenosine 5'-monophosphate phosphohydrolase, EC 3.1.3.5
   AMP + H2O -> adenosine + Pi  (mitochondria)
   Genes: NT5C2

15581. adenosine 5'-monophosphate phosphohydrolase, EC 3.1.3.5
   AMP + H2O -> adenosine + Pi  (mitochondria)
   Genes: NT5C1A

15582. adenosine 5'-monophosphate phosphohydrolase, EC 3.1.3.5
   AMP + H2O -> adenosine + Pi  (mitochondria)
   Genes: NT5C3A

15583. adenosine 5'-monophosphate phosphohydrolase, EC 3.1.3.5
   AMP + H2O -> adenosine + Pi  (mitochondria)
   Genes: NT5C

15584. adenosine 5'-monophosphate phosphohydrolase, EC 3.1.3.5
   AMP + H2O -> adenosine + Pi  (mitochondria)
   Genes: NT5E

15585. adenosine 5'-monophosphate phosphohydrolase, EC 3.1.3.5
   AMP + H2O -> adenosine + Pi  (mitochondria)
   Genes: NT5C3B

15586. adenosine 5'-monophosphate phosphohydrolase, EC 3.1.3.5
   AMP + H2O -> adenosine + Pi  (mitochondria)
   Genes: RBAK

15587. adenosine 5'-monophosphate phosphohydrolase, EC 3.1.3.5
   AMP + H2O -> adenosine + Pi  (mitochondria)
   Genes: NT5C1B

15588. AMP:diphosphate phospho-D-ribosyltransferase, EC 2.4.2.7
   AMP + PPi -> adenine + PRPP  (cytosol)
   Genes: APRT

15589. AMP:diphosphate phospho-D-ribosyltransferase, EC 2.4.2.7
   AMP + PPi -> adenine + PRPP  (extracellular)
   Genes: APRT

15590. AMP:diphosphate phospho-D-ribosyltransferase (reversible), EC 2.4.2.7
   adenine + PRPP -> AMP + PPi  (extracellular)
   Genes: APRT

15591. glutathione:hydrogen-peroxide oxidoreductase, EC 1.11.1.9, 1.11.1.15
   2 GSH + H2O2 -> GSSG + 2 H2O  (extracellular)
   Genes: GPX7

15592. glutathione:hydrogen-peroxide oxidoreductase, EC 1.11.1.9, 1.11.1.15
   2 GSH + H2O2 -> GSSG + 2 H2O  (extracellular)
   Genes: GPX6

15593. glutathione:hydrogen-peroxide oxidoreductase, EC 1.11.1.9, 1.11.1.15
   2 GSH + H2O2 -> GSSG + 2 H2O  (extracellular)
   Genes: GPX3

15594. glutathione:hydrogen-peroxide oxidoreductase, EC 1.11.1.9, 1.11.1.15
   2 GSH + H2O2 -> GSSG + 2 H2O  (extracellular)
   Genes: GPX5

15595. glutathione:hydrogen-peroxide oxidoreductase, EC 1.11.1.9, 1.11.1.15
   2 GSH + H2O2 -> GSSG + 2 H2O  (extracellular)
   Genes: GPX1

15596. glutathione:hydrogen-peroxide oxidoreductase, EC 1.11.1.9, 1.11.1.15
   2 GSH + H2O2 -> GSSG + 2 H2O  (extracellular)
   Genes: PRDX1

15597. glutathione:hydrogen-peroxide oxidoreductase, EC 1.11.1.9, 1.11.1.15
   2 GSH + H2O2 -> GSSG + 2 H2O  (extracellular)
   Genes: PRDX6

15598. glutathione:hydrogen-peroxide oxidoreductase, EC 1.11.1.9, 1.11.1.15
   2 GSH + H2O2 -> GSSG + 2 H2O  (extracellular)
   Genes: PRDX5

15599. glutathione:hydrogen-peroxide oxidoreductase, EC 1.11.1.9, 1.11.1.15
   2 GSH + H2O2 -> GSSG + 2 H2O  (extracellular)
   Genes: GPX8

15600. glutathione:hydrogen-peroxide oxidoreductase, EC 1.11.1.9, 1.11.1.15
   2 GSH + H2O2 -> GSSG + 2 H2O  (extracellular)
   Genes: PRDX3

15601. glutathione:hydrogen-peroxide oxidoreductase, EC 1.11.1.9, 1.11.1.15
   2 GSH + H2O2 -> GSSG + 2 H2O  (extracellular)
   Genes: GPX4

15602. glutathione:hydrogen-peroxide oxidoreductase, EC 1.11.1.9, 1.11.1.15
   2 GSH + H2O2 -> GSSG + 2 H2O  (extracellular)
   Genes: PRDX2

15603. glutathione:hydrogen-peroxide oxidoreductase, EC 1.11.1.9, 1.11.1.15
   2 GSH + H2O2 -> GSSG + 2 H2O  (extracellular)
   Genes: GPX2

15604. GDP phosphohydrolase, EC 3.6.1.5, 3.6.1.6, 3.6.1.42
   GDP + H2O -> GMP + H+ + Pi  (extracellular)
   Genes: ENTPD2

15605. guanosine 5'-monophosphate phosphohydrolase, EC 3.1.3.5
   GMP + H2O -> guanosine + Pi  (extracellular)
   Genes: ACP3

15606. guanosine 5'-monophosphate phosphohydrolase, EC 3.1.3.5
   GMP + H2O -> guanosine + Pi  (extracellular)
   Genes: NT5M

15607. guanosine 5'-monophosphate phosphohydrolase, EC 3.1.3.5
   GMP + H2O -> guanosine + Pi  (extracellular)
   Genes: NT5C2

15608. guanosine 5'-monophosphate phosphohydrolase, EC 3.1.3.5
   GMP + H2O -> guanosine + Pi  (extracellular)
   Genes: NT5C1A

15609. guanosine 5'-monophosphate phosphohydrolase, EC 3.1.3.5
   GMP + H2O -> guanosine + Pi  (extracellular)
   Genes: NT5C3A

15610. guanosine 5'-monophosphate phosphohydrolase, EC 3.1.3.5
   GMP + H2O -> guanosine + Pi  (extracellular)
   Genes: NT5C

15611. guanosine 5'-monophosphate phosphohydrolase, EC 3.1.3.5
   GMP + H2O -> guanosine + Pi  (extracellular)
   Genes: NT5E

15612. guanosine 5'-monophosphate phosphohydrolase, EC 3.1.3.5
   GMP + H2O -> guanosine + Pi  (extracellular)
   Genes: NT5C3B

15613. guanosine 5'-monophosphate phosphohydrolase, EC 3.1.3.5
   GMP + H2O -> guanosine + Pi  (extracellular)
   Genes: RBAK

15614. guanosine 5'-monophosphate phosphohydrolase, EC 3.1.3.5
   GMP + H2O -> guanosine + Pi  (extracellular)
   Genes: NT5C1B

15615. GDP phosphohydrolase, EC 3.6.1.5, 3.6.1.6, 3.6.1.42
   GDP + H2O -> GMP + H+ + Pi  (extracellular)
   Genes: ENTPD1

15616. GDP phosphohydrolase, EC 3.6.1.5, 3.6.1.6, 3.6.1.42
   GDP + H2O -> GMP + H+ + Pi  (extracellular)
   Genes: ENTPD3

15617. GDP phosphohydrolase, EC 3.6.1.5, 3.6.1.6, 3.6.1.42
   GDP + H2O -> GMP + H+ + Pi  (extracellular)
   Genes: CANT1

15618. GDP phosphohydrolase, EC 3.6.1.5, 3.6.1.6, 3.6.1.42
   GDP + H2O -> GMP + H+ + Pi  (extracellular)
   Genes: ENTPD5

15619. GDP phosphohydrolase, EC 3.6.1.5, 3.6.1.6, 3.6.1.42
   GDP + H2O -> GMP + H+ + Pi  (extracellular)
   Genes: ENTPD8

15620. GDP phosphohydrolase, EC 3.6.1.5, 3.6.1.6, 3.6.1.42
   GDP + H2O -> GMP + H+ + Pi  (extracellular)
   Genes: ENTPD4

15621. GDP phosphohydrolase, EC 3.6.1.5, 3.6.1.6, 3.6.1.42
   GDP + H2O -> GMP + H+ + Pi  (extracellular)
   Genes: ENTPD6

15622. ATP:GMP phosphotransferase, EC 2.7.4.8
   ADP + GDP -> ATP + GMP  (mitochondria)
   Genes: GUK1

15623. ATP:GMP phosphotransferase (reversible), EC 2.7.4.8
   ATP + GMP -> ADP + GDP  (mitochondria)
   Genes: GUK1

15624. ATP:guanosine 5'-phosphotransferase, EC 2.7.1.73
   ADP + GMP + H+ -> ATP + guanosine  (mitochondria)

15625. GTP phosphohydrolase, EC 3.6.5.1, 3.6.5.2, 3.6.5.3, 3.6.5.4, 3.6.5.5, 3.6.5.6
   GTP + H2O -> GDP + H+ + Pi  (extracellular)
   Genes: ENTPD2

15626. GTP phosphohydrolase, EC 3.6.5.1, 3.6.5.2, 3.6.5.3, 3.6.5.4, 3.6.5.5, 3.6.5.6
   GTP + H2O -> GDP + H+ + Pi  (extracellular)
   Genes: EEF2

15627. GTP phosphohydrolase, EC 3.6.5.1, 3.6.5.2, 3.6.5.3, 3.6.5.4, 3.6.5.5, 3.6.5.6
   GTP + H2O -> GDP + H+ + Pi  (extracellular)
   Genes: ENTPD3

15628. GTP phosphohydrolase, EC 3.6.5.1, 3.6.5.2, 3.6.5.3, 3.6.5.4, 3.6.5.5, 3.6.5.6
   GTP + H2O -> GDP + H+ + Pi  (extracellular)
   Genes: GFM1

15629. GTP phosphohydrolase, EC 3.6.5.1, 3.6.5.2, 3.6.5.3, 3.6.5.4, 3.6.5.5, 3.6.5.6
   GTP + H2O -> GDP + H+ + Pi  (extracellular)
   Genes: CANT1

15630. GTP phosphohydrolase, EC 3.6.5.1, 3.6.5.2, 3.6.5.3, 3.6.5.4, 3.6.5.5, 3.6.5.6
   GTP + H2O -> GDP + H+ + Pi  (extracellular)
   Genes: TUFM

15631. GTP phosphohydrolase, EC 3.6.5.1, 3.6.5.2, 3.6.5.3, 3.6.5.4, 3.6.5.5, 3.6.5.6
   GTP + H2O -> GDP + H+ + Pi  (extracellular)
   Genes: ENTPD5

15632. GTP phosphohydrolase, EC 3.6.5.1, 3.6.5.2, 3.6.5.3, 3.6.5.4, 3.6.5.5, 3.6.5.6
   GTP + H2O -> GDP + H+ + Pi  (extracellular)
   Genes: ENTPD8

15633. GTP phosphohydrolase, EC 3.6.5.1, 3.6.5.2, 3.6.5.3, 3.6.5.4, 3.6.5.5, 3.6.5.6
   GTP + H2O -> GDP + H+ + Pi  (extracellular)
   Genes: ENTPD4

15634. GTP phosphohydrolase, EC 3.6.5.1, 3.6.5.2, 3.6.5.3, 3.6.5.4, 3.6.5.5, 3.6.5.6
   GTP + H2O -> GDP + H+ + Pi  (extracellular)
   Genes: ENTPD6

15635. GTP phosphohydrolase, EC 3.6.5.1, 3.6.5.2, 3.6.5.3, 3.6.5.4, 3.6.5.5, 3.6.5.6
   GTP + H2O -> GDP + H+ + Pi  (extracellular)
   Genes: DNM3

15636. GTP phosphohydrolase, EC 3.6.5.1, 3.6.5.2, 3.6.5.3, 3.6.5.4, 3.6.5.5, 3.6.5.6
   GTP + H2O -> GDP + H+ + Pi  (extracellular)
   Genes: DNM2

15637. GTP phosphohydrolase, EC 3.6.5.1, 3.6.5.2, 3.6.5.3, 3.6.5.4, 3.6.5.5, 3.6.5.6
   GTP + H2O -> GDP + H+ + Pi  (extracellular)
   Genes: DNM1L

15638. GTP phosphohydrolase, EC 3.6.5.1, 3.6.5.2, 3.6.5.3, 3.6.5.4, 3.6.5.5, 3.6.5.6
   GTP + H2O -> GDP + H+ + Pi  (extracellular)
   Genes: EEF1A2

15639. GTP phosphohydrolase, EC 3.6.5.1, 3.6.5.2, 3.6.5.3, 3.6.5.4, 3.6.5.5, 3.6.5.6
   GTP + H2O -> GDP + H+ + Pi  (extracellular)
   Genes: DNM1

15640. GTP phosphohydrolase, EC 3.6.5.1, 3.6.5.2, 3.6.5.3, 3.6.5.4, 3.6.5.5, 3.6.5.6
   GTP + H2O -> GDP + H+ + Pi  (extracellular)
   Genes: ENTPD1

15641. GTP phosphohydrolase, EC 3.6.5.1, 3.6.5.2, 3.6.5.3, 3.6.5.4, 3.6.5.5, 3.6.5.6
   GTP + H2O -> GDP + H+ + Pi  (extracellular)
   Genes: EFL1

15642. GTP phosphohydrolase, EC 3.6.5.1, 3.6.5.2, 3.6.5.3, 3.6.5.4, 3.6.5.5, 3.6.5.6
   GTP + H2O -> GDP + H+ + Pi  (extracellular)
   Genes: EEF1A1

15643. GTP phosphohydrolase, EC 3.6.5.1, 3.6.5.2, 3.6.5.3, 3.6.5.4, 3.6.5.5, 3.6.5.6
   GTP + H2O -> GDP + H+ + Pi  (extracellular)
   Genes: GFM2

15644. GTP 7,8-8,9-dihydrolase, EC 3.5.4.16
   GTP + H2O -> 6-[(1S,2R)-1,2-dihydroxy-3-triphosphooxypropyl]-7,8-dihydropterin + formate + H+  (cytosol)
   Genes: GCH1

15645. GTP 7,8-8,9-dihydrolase, EC 3.5.4.16
   GTP + H2O -> 6-[(1S,2R)-1,2-dihydroxy-3-triphosphooxypropyl]-7,8-dihydropterin + formate + H+  (nucleus)
   Genes: GCH1

15646. 2-amino-4-hydroxy-6-(erythro-1,2,3-trihydroxypropyl) dihydropteridine triphosphate hydrolase (reversible), EC 3.5.4.16
   6-[(1S,2R)-1,2-dihydroxy-3-triphosphooxypropyl]-7,8-dihydropterin + H2O -> 2,5-diamino-6-(5-triphosphoryl-3,4-trihydroxy-2-oxopentyl)-amino-4-oxopyrimidine  (nucleus)
   Genes: GCH1

15647. 2-amino-4-hydroxy-6-(erythro-1,2,3-trihydroxypropyl) dihydropteridine triphosphate hydrolase, EC 3.5.4.16
   2,5-diamino-6-(5-triphosphoryl-3,4-trihydroxy-2-oxopentyl)-amino-4-oxopyrimidine -> 6-[(1S,2R)-1,2-dihydroxy-3-triphosphooxypropyl]-7,8-dihydropterin + H2O  (nucleus)
   Genes: GCH1

15648. 2-amino-4-hydroxy-6-(erythro-1,2,3-trihydroxypropyl) dihydropteridine triphosphate lyase, EC 4.2.3.12
   6-[(1S,2R)-1,2-dihydroxy-3-triphosphooxypropyl]-7,8-dihydropterin -> 6-pyruvoyltetrahydropterin + triphosphate  (nucleus)
   Genes: PTS

15649. tetrahydrobiopterin:NADP+ oxidoreductase (6-pyruvoyltetrahydropterin-forming), EC 1.1.1.153
   6-pyruvoyltetrahydropterin + 2 H+ + 2 NADPH -> 2 NADP+ + tetrahydrobiopterin  (nucleus)
   Genes: SPR

15650. 2,5-diaminopyrimidine nucleoside triphosphate mutase, EC 3.5.4.16
   2,5-diamino-6-(5-triphosphoryl-3,4-trihydroxy-2-oxopentyl)-amino-4-oxopyrimidine -> 2,5-diaminopyrimidine nucleoside triphosphate  (nucleus)
   Genes: GCH1

15651. formamidopyrimidine nucleoside triphosphate amidohydrolase, EC 3.5.4.16
   2,5-diaminopyrimidine nucleoside triphosphate + formate + H+ -> formamidopyrimidine nucleoside triphosphate + H2O  (nucleus)
   Genes: GCH1

15652. formamidopyrimidine nucleoside triphosphate amidohydrolase (reversible), EC 3.5.4.16
   formamidopyrimidine nucleoside triphosphate + H2O -> 2,5-diaminopyrimidine nucleoside triphosphate + formate + H+  (nucleus)
   Genes: GCH1

15653. 2,5-diaminopyrimidine nucleoside triphosphate mutase (reversible), EC 3.5.4.16
   2,5-diaminopyrimidine nucleoside triphosphate -> 2,5-diamino-6-(5-triphosphoryl-3,4-trihydroxy-2-oxopentyl)-amino-4-oxopyrimidine  (nucleus)
   Genes: GCH1

15654. GTP diphosphohydrolase (diphosphate-forming), EC 3.6.1.19, 3.6.1.8
   GTP + H2O -> GMP + H+ + PPi  (cytosol)
   Genes: ITPA

15655. GTP 8,9-hydrolase, EC 3.5.4.16
   GTP + H2O -> formamidopyrimidine nucleoside triphosphate  (cytosol)
   Genes: GCH1

15656. GTP 8,9-hydrolase, EC 3.5.4.16
   GTP + H2O -> formamidopyrimidine nucleoside triphosphate  (nucleus)
   Genes: GCH1

15657. glutathione gamma-glutamylaminopeptidase, EC 2.3.2.2, 3.4.11.4
   GSH + H2O -> cys-gly + glutamate  (extracellular)
   Genes: GGT5

15658. L-cysteinylglycine dipeptidase, EC 3.4.11.1, 3.4.11.2
   cys-gly + H2O -> cysteine + glycine  (extracellular)
   Genes: LAP3

15659. L-cysteinylglycine dipeptidase, EC 3.4.11.1, 3.4.11.2
   cys-gly + H2O -> cysteine + glycine  (extracellular)
   Genes: NPEPPS

15660. L-cysteinylglycine dipeptidase, EC 3.4.11.1, 3.4.11.2
   cys-gly + H2O -> cysteine + glycine  (extracellular)
   Genes: ANPEP

15661. gamma-glutamyl-beta-aminopropiononitrile amidohydrolase, EC 2.3.2.2
   glutamate + 2 H+ + L-3-cyanoalanine -> CO2 + gamma-glutamyl-3-aminopropiononitrile + H2O  (extracellular)
   Genes: GGT5

15662. gamma-glutamyl-beta-aminopropiononitrile amidohydrolase, EC 2.3.2.2
   glutamate + 2 H+ + L-3-cyanoalanine -> CO2 + gamma-glutamyl-3-aminopropiononitrile + H2O  (extracellular)
   Genes: GGT1

15663. gamma-glutamyl-beta-aminopropiononitrile amidohydrolase, EC 2.3.2.2
   glutamate + 2 H+ + L-3-cyanoalanine -> CO2 + gamma-glutamyl-3-aminopropiononitrile + H2O  (extracellular)
   Genes: GGTLC2

15664. gamma-glutamyl-beta-aminopropiononitrile amidohydrolase, EC 2.3.2.2
   glutamate + 2 H+ + L-3-cyanoalanine -> CO2 + gamma-glutamyl-3-aminopropiononitrile + H2O  (extracellular)
   Genes: GGT7

15665. gamma-glutamyl-beta-aminopropiononitrile amidohydrolase, EC 2.3.2.2
   glutamate + 2 H+ + L-3-cyanoalanine -> CO2 + gamma-glutamyl-3-aminopropiononitrile + H2O  (extracellular)
   Genes: GGT6

15666. gamma-glutamyl-beta-aminopropiononitrile amidohydrolase, EC 2.3.2.2
   glutamate + 2 H+ + L-3-cyanoalanine -> CO2 + gamma-glutamyl-3-aminopropiononitrile + H2O  (extracellular)
   Genes: GGTLC3

15667. Gamma-Glutamyltransferase (reversible), EC 2.3.2.2
   glutamate + 5-S-Cysteinylglycine Dopa -> 5-S-glutathionyl-L-dopa + H2O  (extracellular)
   Genes: GGT5

15668. Gamma-Glutamyltransferase, EC 2.3.2.2
   5-S-glutathionyl-L-dopa + H2O -> glutamate + 5-S-Cysteinylglycine Dopa  (extracellular)
   Genes: GGT5

15669. Cysteinylglycine Dipeptidase
   H2O + 5-S-Cysteinylglycine Dopa -> 5-S-cysteinyldopa + glycine  (extracellular)

15670. glutathione gamma-glutamylaminopeptidase, EC 2.3.2.2, 3.4.11.4
   GSH + H2O -> cys-gly + glutamate  (extracellular)
   Genes: GGT1

15671. glutathione gamma-glutamylaminopeptidase, EC 2.3.2.2, 3.4.11.4
   GSH + H2O -> cys-gly + glutamate  (extracellular)
   Genes: GGTLC2

15672. glutathione gamma-glutamylaminopeptidase, EC 2.3.2.2, 3.4.11.4
   GSH + H2O -> cys-gly + glutamate  (extracellular)
   Genes: GGT7

15673. glutathione gamma-glutamylaminopeptidase, EC 2.3.2.2, 3.4.11.4
   GSH + H2O -> cys-gly + glutamate  (extracellular)
   Genes: GGT6

15674. glutathione gamma-glutamylaminopeptidase, EC 2.3.2.2, 3.4.11.4
   GSH + H2O -> cys-gly + glutamate  (extracellular)
   Genes: GGTLC3

15675. cytidine-5'-monophosphate phosphohydrolase, EC 3.1.3.5
   CMP + H2O -> cytidine + Pi  (cytosol)
   Genes: ACP3

15676. ATP:cytidine 5'-phosphotransferase, EC 2.7.1.48
   ATP + cytidine -> ADP + CMP + H+  (cytosol)
   Genes: UCK1

15677. ATP:cytidine 5'-phosphotransferase, EC 2.7.1.48
   ATP + cytidine -> ADP + CMP + H+  (cytosol)
   Genes: UCK2

15678. ATP:cytidine 5'-phosphotransferase, EC 2.7.1.48
   ATP + cytidine -> ADP + CMP + H+  (cytosol)
   Genes: UCKL1

15679. GTP:cytidine 5'-phosphotransferase, EC 2.7.1.-
   cytidine + GTP -> CMP + GDP + H+  (cytosol)
   Genes: FAM20B

15680. GTP:cytidine 5'-phosphotransferase, EC 2.7.1.-
   cytidine + GTP -> CMP + GDP + H+  (cytosol)
   Genes: FN3KRP

15681. GTP:cytidine 5'-phosphotransferase, EC 2.7.1.-
   cytidine + GTP -> CMP + GDP + H+  (cytosol)
   Genes: NOL9

15682. GTP:cytidine 5'-phosphotransferase, EC 2.7.1.-
   cytidine + GTP -> CMP + GDP + H+  (cytosol)
   Genes: FN3K

15683. GTP:cytidine 5'-phosphotransferase, EC 2.7.1.-
   cytidine + GTP -> CMP + GDP + H+  (cytosol)
   Genes: FGGY

15684. Cytidine aminohydrolase, EC 3.5.4.5
   cytidine + H2O -> NH3 + uridine  (cytosol)
   Genes: AICDA

15685. Cytidine aminohydrolase, EC 3.5.4.5
   cytidine + H2O -> NH3 + uridine  (cytosol)
   Genes: CDA

15686. Cytidine aminohydrolase, EC 3.5.4.5
   cytidine + H2O -> NH3 + uridine  (cytosol)
   Genes: APOBEC4

15687. cytidine-5'-monophosphate phosphohydrolase, EC 3.1.3.5
   CMP + H2O -> cytidine + Pi  (cytosol)
   Genes: NT5M

15688. cytidine-5'-monophosphate phosphohydrolase, EC 3.1.3.5
   CMP + H2O -> cytidine + Pi  (cytosol)
   Genes: NT5C2

15689. cytidine-5'-monophosphate phosphohydrolase, EC 3.1.3.5
   CMP + H2O -> cytidine + Pi  (cytosol)
   Genes: NT5C1A

15690. cytidine-5'-monophosphate phosphohydrolase, EC 3.1.3.5
   CMP + H2O -> cytidine + Pi  (cytosol)
   Genes: NT5C3A

15691. cytidine-5'-monophosphate phosphohydrolase, EC 3.1.3.5
   CMP + H2O -> cytidine + Pi  (cytosol)
   Genes: NT5C

15692. cytidine-5'-monophosphate phosphohydrolase, EC 3.1.3.5
   CMP + H2O -> cytidine + Pi  (cytosol)
   Genes: NT5E

15693. cytidine-5'-monophosphate phosphohydrolase, EC 3.1.3.5
   CMP + H2O -> cytidine + Pi  (cytosol)
   Genes: NT5C3B

15694. cytidine-5'-monophosphate phosphohydrolase, EC 3.1.3.5
   CMP + H2O -> cytidine + Pi  (cytosol)
   Genes: RBAK

15695. cytidine-5'-monophosphate phosphohydrolase, EC 3.1.3.5
   CMP + H2O -> cytidine + Pi  (cytosol)
   Genes: NT5C1B

15696. cytidine-5'-monophosphate phosphohydrolase, EC 3.1.3.5
   CMP + H2O -> cytidine + Pi  (extracellular)
   Genes: ACP3

15697. cytidine-5'-monophosphate phosphohydrolase, EC 3.1.3.5
   CMP + H2O -> cytidine + Pi  (extracellular)
   Genes: NT5M

15698. cytidine-5'-monophosphate phosphohydrolase, EC 3.1.3.5
   CMP + H2O -> cytidine + Pi  (extracellular)
   Genes: NT5C2

15699. cytidine-5'-monophosphate phosphohydrolase, EC 3.1.3.5
   CMP + H2O -> cytidine + Pi  (extracellular)
   Genes: NT5C1A

15700. cytidine-5'-monophosphate phosphohydrolase, EC 3.1.3.5
   CMP + H2O -> cytidine + Pi  (extracellular)
   Genes: NT5C3A

15701. cytidine-5'-monophosphate phosphohydrolase, EC 3.1.3.5
   CMP + H2O -> cytidine + Pi  (extracellular)
   Genes: NT5C

15702. cytidine-5'-monophosphate phosphohydrolase, EC 3.1.3.5
   CMP + H2O -> cytidine + Pi  (extracellular)
   Genes: NT5E

15703. cytidine-5'-monophosphate phosphohydrolase, EC 3.1.3.5
   CMP + H2O -> cytidine + Pi  (extracellular)
   Genes: NT5C3B

15704. cytidine-5'-monophosphate phosphohydrolase, EC 3.1.3.5
   CMP + H2O -> cytidine + Pi  (extracellular)
   Genes: RBAK

15705. cytidine-5'-monophosphate phosphohydrolase, EC 3.1.3.5
   CMP + H2O -> cytidine + Pi  (extracellular)
   Genes: NT5C1B

15706. CTP phosphohydrolase, EC 3.6.1.5
   CTP + H2O -> CDP + H+ + Pi  (extracellular)
   Genes: ENTPD1

15707. CDP phosphohydrolase, EC 3.6.1.5
   CDP + H2O -> CMP + H+ + Pi  (extracellular)
   Genes: ENTPD1

15708. CDP phosphohydrolase, EC 3.6.1.5
   CDP + H2O -> CMP + H+ + Pi  (extracellular)
   Genes: ENTPD3

15709. CDP phosphohydrolase, EC 3.6.1.5
   CDP + H2O -> CMP + H+ + Pi  (extracellular)
   Genes: ENTPD8

15710. CTP phosphohydrolase, EC 3.6.1.5
   CTP + H2O -> CDP + H+ + Pi  (extracellular)
   Genes: ENTPD3

15711. CTP phosphohydrolase, EC 3.6.1.5
   CTP + H2O -> CDP + H+ + Pi  (extracellular)
   Genes: ENTPD8

15712. uridine triphosphate pyrophosphohydrolase, EC 3.6.1.19
   H2O + UTP -> H+ + PPi + UMP  (extracellular)
   Genes: ITPA

15713. MAR04263, EC 3.6.1.22
   H2O + NAD+ -> AMP + 2 H+ + nicotinamide D-ribonucleotide  (cytosol)
   Genes: NUDT12

15714. MAR04267_EXP_1, EC 2.7.7.1
   ATP + H+ + nicotinamide D-ribonucleotide -> NAD+ + PPi  (mitochondria)
   Genes: NMNAT2